AGORA2 Staphylococcus aureus subsp aureus NCTC 8325: Glycerophospholipid metabolism (part 2 of 2)
Organism: Staphylococcus aureus subsp aureus NCTC 8325
158 reactions and 22 genes.

81. isopentadecanoyl-phosphatidate cytidylyltransferase (DASYNI15), EC 2.7.7.41
   CTP + proton + 1,2-diisopentadecanoyl-sn-glycerol 3-phosphate (13-methyl-tetradecanoyl, iso-C15) => CDP-1,2-diisopentadecanoylglycerol (13-methyl-tetradecanoyl, iso-C15) + Diphosphate  (cytosol)
   Genes: SAOUHSC_01238

82. isopentadecanoyl-CDPdiacylglycerolsn-glycerol-3-phosphate 3-phosphatidyltransferase (PGSAI15), EC 2.7.8.5
   CDP-1,2-diisopentadecanoylglycerol (13-methyl-tetradecanoyl, iso-C15) + Glycerol 3-phosphate => CMP + proton + Phosphatidylglycerophosphate (13-methyltetradecanoyl, iso-C15)  (cytosol)
   Genes: SAOUHSC_01260

83. isohexadecanoyl-glycerol-3-phosphate O-acyltransferase (G3PATI16), EC 2.3.1.15
   Glycerol 3-phosphate + proton + fa6coa,Iso-C16:0 CoA Isohexadecanoyl-CoA => 1-isohexadecanoyl-sn-glycerol 3-phosphate (14-methyl-pentadecanoyl, iso-C16) + Coenzyme A  (cytosol)
   Genes: SAOUHSC_01350 and SAOUHSC_01197

84. isohexadecanoyl-1-acylglycerol-3-phosphate O-acyltransferase (ACOAAGPATI16), EC 2.3.1.51
   1-isohexadecanoyl-sn-glycerol 3-phosphate (14-methyl-pentadecanoyl, iso-C16) + fa6coa,Iso-C16:0 CoA Isohexadecanoyl-CoA => Coenzyme A + proton + 1,2-diisohexadecanoyl-sn-glycerol 3-phosphate (14-methyl-pentadecanoyl, iso-C16)  (cytosol)
   Genes: SAOUHSC_01837

85. isohexadecanoyl-phosphatidate cytidylyltransferase (DASYNI16), EC 2.7.7.41
   CTP + proton + 1,2-diisohexadecanoyl-sn-glycerol 3-phosphate (14-methyl-pentadecanoyl, iso-C16) => CDP-1,2-diisohexadecanoylglycerol (14-methyl-pentadecanoyl, iso-C16) + Diphosphate  (cytosol)
   Genes: SAOUHSC_01238

86. isohexadecanoyl-CDPdiacylglycerolsn-glycerol-3-phosphate 3-phosphatidyltransferase (PGSAI16), EC 2.7.8.5
   CDP-1,2-diisohexadecanoylglycerol (14-methyl-pentadecanoyl, iso-C16) + Glycerol 3-phosphate => CMP + proton + Phosphatidylglycerophosphate (14-methylpentadecanoyl, iso-C16)  (cytosol)
   Genes: SAOUHSC_01260

87. isoheptadecanoyl-glycerol-3-phosphate O-acyltransferase (G3PATI17), EC 2.3.1.15
   Glycerol 3-phosphate + fa11coa, Iso-C17:0 CoA Isoheptadecanoyl-CoA => 1-isoheptadecanoyl-sn-glycerol 3-phosphate (15-methyl-hexadecanoyl, iso-C17) + Coenzyme A  (cytosol)
   Genes: SAOUHSC_01350 and SAOUHSC_01197

88. isoheptadecanoyl-1-acylglycerol-3-phosphate O-acyltransferase (ACOAAGPATI17), EC 2.3.1.51
   1-isoheptadecanoyl-sn-glycerol 3-phosphate (15-methyl-hexadecanoyl, iso-C17) + fa11coa, Iso-C17:0 CoA Isoheptadecanoyl-CoA => Coenzyme A + 1,2-diisoheptadecanoyl-sn-glycerol 3-phosphate (15-methyl-hexadecanoyl, iso-C17)  (cytosol)
   Genes: SAOUHSC_01837

89. isoheptadecanoyl-phosphatidate cytidylyltransferase (DASYNI17), EC 2.7.7.41
   CTP + proton + 1,2-diisoheptadecanoyl-sn-glycerol 3-phosphate (15-methyl-hexadecanoyl, iso-C17) => CDP-1,2-diisoheptadecanoylglycerol (15-methyl-hexadecanoyl, iso-C17) + Diphosphate  (cytosol)
   Genes: SAOUHSC_01238

90. isoheptadecanoyl-CDPdiacylglycerolsn-glycerol-3-phosphate 3-phosphatidyltransferase (PGSAI17), EC 2.7.8.5
   CDP-1,2-diisoheptadecanoylglycerol (15-methyl-hexadecanoyl, iso-C17) + Glycerol 3-phosphate => CMP + proton + Phosphatidylglycerophosphate (15-methyl-hexadecanoyl, iso-C17)  (cytosol)
   Genes: SAOUHSC_01260

91. isoheptadecanoyl-Phosphatidylglycerophosphate phosphohydrolase (PGPPI17), EC 3.1.3.27
   Water + Phosphatidylglycerophosphate (15-methyl-hexadecanoyl, iso-C17) => Phosphatidylglycerol (15-methyl-hexadecanoyl, iso-C17) + hydrogenphosphate  (cytosol)

92. isoheptadecanoyl-CDPdiacylglycerol-serine O-phosphatidyltransferase (PSSAI17), EC 2.7.8.8
   CDP-1,2-diisoheptadecanoylglycerol (15-methyl-hexadecanoyl, iso-C17) + L-serine => CMP + proton + Phosphatidylserine (15-methyl-hexadecanoyl, iso-C17)  (cytosol)

93. isoheptadecanoyl-phosphatidylserine decarboxylase (PSDI17), EC 4.1.1.65
   proton + Phosphatidylserine (15-methyl-hexadecanoyl, iso-C17) => Carbon dioxide + Phosphatidylethanolamine (15-methyl-hexadecanoyl, iso-C17)  (cytosol)

94. glycerol-3-phosphate cytidylyltransferase (G3PCT), EC 2.7.7.39
   CTP + Glycerol 3-phosphate + proton => CDPglycerol + Diphosphate  (cytosol)
   Genes: SAOUHSC_00645

95. Glycerol-3-Phosphate Dehydrogenase (NAD) (G3PD1), EC 1.1.1.94
   Glycerol 3-phosphate + Nicotinamide adenine dinucleotide <=> Dihydroxyacetone phosphate + proton + Nicotinamide adenine dinucleotide - reduced  (cytosol)
   Genes: gpsA

96. Alkaline Phosphatase (ALKP), EC 3.1.3.1
   Dihydroxyacetone phosphate + Water => glycerone + hydrogenphosphate  (cytosol)
   Genes: SAOUHSC_02958

97. glycerol-3-phosphate dehydrogenase (NADP) (G3PD2), EC 1.1.1.94
   Glycerol 3-phosphate + Nicotinamide adenine dinucleotide phosphate => Dihydroxyacetone phosphate + proton + Nicotinamide adenine dinucleotide phosphate - reduced  (cytosol)
   Genes: gpsA

98. glycerol-3-phosphate dehydrogenase (ubiquinone-8) (G3PD5), EC 1.1.99.5
   Glycerol 3-phosphate + Ubiquinone-8 => Dihydroxyacetone phosphate + Ubiquinol-8  (cytosol)
   Genes: SAOUHSC_01278

99. glycerol-3-phosphate dehydrogenase (menaquinone-8) (G3PD6), EC 1.1.99.5
   Glycerol 3-phosphate + Menaquinone 8 => Dihydroxyacetone phosphate + Menaquinol 8  (cytosol)
   Genes: SAOUHSC_01278

100. glycerol-3-phosphate dehydrogenase (demethylmenaquinone-8) (G3PD7), EC 1.1.99.5
   2-Demethylmenaquinone 8 + Glycerol 3-phosphate => 2-Demethylmenaquinol 8 + Dihydroxyacetone phosphate  (cytosol)
   Genes: SAOUHSC_01278

101. glycerol 3 phosphate dehydrogenase FAD irreversible (G3PD8i)
   Flavin adenine dinucleotide oxidized + Glycerol 3-phosphate => Dihydroxyacetone phosphate + Flavin adenine dinucleotide reduced  (cytosol)
   Genes: SAOUHSC_01278

102. Phosphatidylserine syntase (n-C18:0) (PSSA180), EC 2.7.8.8
   CDP-1,2-dioctadecanoylglycerol + L-serine => CMP + proton + phosphatidylserine (dioctadecanoyl, n-C18:0)  (cytosol)

103. Phosphatidylserine decarboxylase (n-C18:0) (PSD180), EC 4.1.1.65
   proton + phosphatidylserine (dioctadecanoyl, n-C18:0) => Carbon dioxide + phosphatidylethanolamine (dioctadecanoyl, n-C18:0)  (cytosol)

104. anteisopentadecanoyl-UDP-glucosyltransferase (monoglucosyl) (AIPDUDPMG)
   1,2-Dianteisopentadecanoyl-sn-glycerol + UDPglucose <=> proton + Monoglucosyl-1,2 dianteisopentadecanoylglycerol + UDP  (cytosol)
   Genes: SAOUHSC_00953

105. anteisopentadecanoyl-UDP-glucosyltransferase (diglucosyl) (AIPDUDPG)
   Monoglucosyl-1,2 dianteisopentadecanoylglycerol + UDPglucose <=> Diglucosyl-1,2 dianteisopentadecanoylglycerol + proton + UDP  (cytosol)
   Genes: SAOUHSC_00953

106. apolipoprotein N acyl transferase (APAT), EC 2.3.1.-
   Acetyl-CoA + Water + 2,3,4,5-Tetrahydrodipicolinate <=> N Acetyl L 2 amino 6 oxopimelate + Coenzyme A  (cytosol)
   Genes: 93061.5.909.peg

107. 6-carboxyhexanoate-CoA ligase (CHCOAL), EC 6.2.1.14
   ATP + Coenzyme A + Pimelate => AMP + Pimeloyl-CoA + Diphosphate  (cytosol)

108. diacylglycerol kinase (n-C12:0) (DAGK120), EC 2.7.1.107
   1,2-Diacyl-sn-glycerol (didodecanoyl, n-C12:0) + ATP => ADP + proton + 1,2-didodecanoyl-sn-glycerol 3-phosphate  (cytosol)
   Genes: SAOUHSC_01671

109. diacylglycerol kinase (n-C14:0) (DAGK140), EC 2.7.1.107
   1,2-Diacyl-sn-glycerol (ditetradecanoyl, n-C14:0) + ATP => ADP + proton + 1,2-ditetradecanoyl-sn-glycerol 3-phosphate  (cytosol)
   Genes: SAOUHSC_01671

110. diacylglycerol kinase (n-C14:1) (DAGK141), EC 2.7.1.107
   1,2-Diacyl-sn-glycerol (ditetradec-7-enoyl, n-C14:1) + ATP => ADP + proton + 1,2-ditetradec-7-enoyl-sn-glycerol 3-phosphate  (cytosol)
   Genes: SAOUHSC_01671

111. diacylglycerol kinase (n-C16:0) (DAGK160), EC 2.7.1.107
   1,2-Diacyl-sn-glycerol (dihexadecanoyl, n-C16:0) + ATP => ADP + proton + 1,2-dihexadecanoyl-sn-glycerol 3-phosphate  (cytosol)
   Genes: SAOUHSC_01671

112. diacylglycerol kinase (n-C16:1) (DAGK161), EC 2.7.1.107
   1,2-Diacyl-sn-glycerol (dihexadec-9-enoyl, n-C16:1) + ATP => ADP + proton + 1,2-dihexadec-9-enoyl-sn-glycerol 3-phosphate  (cytosol)
   Genes: SAOUHSC_01671

113. diacylglycerol kinase (n-C18:0) (DAGK180), EC 2.7.1.107
   1,2-Diacyl-sn-glycerol (dioctadecanoyl, n-C18:0) + ATP => ADP + proton + 1,2-dioctadecanoyl-sn-glycerol 3-phosphate  (cytosol)
   Genes: SAOUHSC_01671

114. diacylglycerol kinase (n-C18:1) (DAGK181), EC 2.7.1.107
   1,2-Diacyl-sn-glycerol (dioctadec-11-enoyl, n-C18:1) + ATP => ADP + proton + 1,2-dioctadec-11-enoyl-sn-glycerol 3-phosphate  (cytosol)
   Genes: SAOUHSC_01671

115. Glycerophosphodiester Phosphodiesterase (Glycerophosphocholine) (GPDDA1), EC 3.1.4.2, 3.1.4.46
   sn-Glycero-3-phosphocholine + Water => Choline + Glycerol 3-phosphate + proton  (cytosol)
   Genes: SAOUHSC_01071 or (SAOUHSC_00897 or SAOUHSC_00190 or SAOUHSC_01830)

116. anteisoheptadecanoyl-Diacylglycerol kinase (IAHDGK), EC 2.7.1.107
   1,2-Dianteisoheptadecanoyl-sn-glycerol + ATP => ADP + proton + 1,2-dianteisoheptadecanoyl-sn-glycerol 3-phosphate (14-methyl-hexadecanoyl, anteiso-C17)  (cytosol)
   Genes: SAOUHSC_01671

117. anteisopentadecanoyl-Diacylglycerol kinase (IAPDGK), EC 2.7.1.107
   1,2-Dianteisopentadecanoyl-sn-glycerol + ATP => ADP + proton + 1,2-dianteisopentadecanoyl-sn-glycerol 3-phosphate (12-methyl-tetradecanoyl, anteiso-C15)  (cytosol)
   Genes: SAOUHSC_01671

118. isoheptadecanoyl-Diacylglycerol kinase (IHDGK), EC 2.7.1.107
   1,2-Diisoheptadecanoyl-sn-glycerol + ATP => ADP + proton + 1,2-diisoheptadecanoyl-sn-glycerol 3-phosphate (15-methyl-hexadecanoyl, iso-C17)  (cytosol)
   Genes: SAOUHSC_01671

119. isohexadecanoyl-Diacylglycerol kinase (IHXDGK), EC 2.7.1.107
   1,2-Diisohexadecanoyl-sn-glycerol + ATP => ADP + proton + 1,2-diisohexadecanoyl-sn-glycerol 3-phosphate (14-methyl-pentadecanoyl, iso-C16)  (cytosol)
   Genes: SAOUHSC_01671

120. isopentadecanoyl-Diacylglycerol kinase (IPDGK), EC 2.7.1.107
   1,2-Diisopentadecanoyl-sn-glycerol + ATP => ADP + proton + 1,2-diisopentadecanoyl-sn-glycerol 3-phosphate (13-methyl-tetradecanoyl, iso-C15)  (cytosol)
   Genes: SAOUHSC_01671

121. isotetradecanoyl-Diacylglycerol kinase (ITDGK), EC 2.7.1.107
   1,2-Diisotetradecanoyl-sn-glycerol + ATP => ADP + proton + 1,2-diisotetradecanoyl-sn-glycerol 3-phosphate (12-methyl-tridecanoyl, iso-C14)  (cytosol)
   Genes: SAOUHSC_01671

122. Lysophospholipase L1 (2-acylglycerophosphoethanolamine, n-C12:0) (LPLIPAL1E120), EC 3.1.1.5
   1-Acyl-sn-glycero-3-phosphoethanolamine (n-C12:0) + Water => laurate + sn-Glycero-3-phosphoethanolamine + proton  (cytosol)
   Genes: SAOUHSC_01882 or SAOUHSC_01279

123. Glycerophosphodiester phosphodiesterase (Glycerophosphoethanolamine) (GPDDA2), EC 3.1.4.46
   sn-Glycero-3-phosphoethanolamine + Water => Ethanolamine + Glycerol 3-phosphate + proton  (cytosol)
   Genes: SAOUHSC_01071 or (SAOUHSC_00190 or SAOUHSC_01830 or SAOUHSC_00897)

124. Lysophospholipase L1 (2-acylglycerophosphoethanolamine, n-C14:0) (LPLIPAL1E140), EC 3.1.1.5
   1-Acyl-sn-glycero-3-phosphoethanolamine (n-C14:0) + Water => sn-Glycero-3-phosphoethanolamine + proton + tetradecanoate (n-C14:0)  (cytosol)
   Genes: SAOUHSC_01279 or SAOUHSC_01882

125. Lysophospholipase L1 (2-acylglycerophosphoethanolamine, n-C14:1) (LPLIPAL1E141), EC 3.1.1.5
   1-Acyl-sn-glycero-3-phosphoethanolamine (n-C14:1) + Water => sn-Glycero-3-phosphoethanolamine + proton + tetradecenoate (n-C14:1)  (cytosol)
   Genes: SAOUHSC_01882 or SAOUHSC_01279

126. Lysophospholipase L1 (2-acylglycerophosphoethanolamine, n-C16:0) (LPLIPAL1E160), EC 3.1.1.5
   1-Acyl-sn-glycero-3-phosphoethanolamine (n-C16:0) + Water => sn-Glycero-3-phosphoethanolamine + proton + Hexadecanoate (n-C16:0)  (cytosol)
   Genes: SAOUHSC_01279 or SAOUHSC_01882

127. Lysophospholipase L1 (2-acylglycerophosphoethanolamine, n-C16:1) (LPLIPAL1E161), EC 3.1.1.5
   1-Acyl-sn-glycero-3-phosphoethanolamine (n-C16:1) + Water => sn-Glycero-3-phosphoethanolamine + proton + Hexadecenoate (n-C16:1)  (cytosol)
   Genes: SAOUHSC_01882 or SAOUHSC_01279

128. Lysophospholipase L1 (2-acylglycerophosphoethanolamine, n-C18:0) (LPLIPAL1E180), EC 3.1.1.5
   1-Acyl-sn-glycero-3-phosphoethanolamine (n-C18:0) + Water => sn-Glycero-3-phosphoethanolamine + proton + octadecanoate (n-C18:0)  (cytosol)
   Genes: SAOUHSC_01279 or SAOUHSC_01882

129. Lysophospholipase L1 (2-acylglycerophosphoethanolamine, n-C18:1) (LPLIPAL1E181), EC 3.1.1.5
   1-Acyl-sn-glycero-3-phosphoethanolamine (n-C18:1) + Water => sn-Glycero-3-phosphoethanolamine + proton + octadecenoate (n-C18:1)  (cytosol)
   Genes: SAOUHSC_01279 or SAOUHSC_01882

130. Lysophospholipase L1 (2-acylglycerophosphoglycerol, n-C12:0) (LPLIPAL1G120), EC 3.1.1.5
   1-Acyl-sn-glycero-3-phosphoglycerol (n-C12:0) + Water => laurate + Glycerophosphoglycerol + proton  (cytosol)
   Genes: SAOUHSC_01279 or SAOUHSC_01882

131. Glycerophosphodiester phosphodiesterase (Glycerophosphoglycerol) (GPDDA4), EC 3.1.4.46
   Glycerophosphoglycerol + Water => Glycerol 3-phosphate + Glycerol + proton  (cytosol)
   Genes: SAOUHSC_01071 or (SAOUHSC_01830 or SAOUHSC_00190 or SAOUHSC_00897)

132. Lysophospholipase L1 (2-acylglycerophosphoglycerol, n-C14:0) (LPLIPAL1G140), EC 3.1.1.5
   1-Acyl-sn-glycero-3-phosphoglycerol (n-C14:0) + Water => Glycerophosphoglycerol + proton + tetradecanoate (n-C14:0)  (cytosol)
   Genes: SAOUHSC_01279 or SAOUHSC_01882

133. Lysophospholipase L1 (2-acylglycerophosphoglycerol, n-C14:1) (LPLIPAL1G141), EC 3.1.1.5
   1-Acyl-sn-glycero-3-phosphoglycerol (n-C14:1) + Water => Glycerophosphoglycerol + proton + tetradecenoate (n-C14:1)  (cytosol)
   Genes: SAOUHSC_01279 or SAOUHSC_01882

134. Lysophospholipase L1 (2-acylglycerophosphoglycerol, n-C16:0) (LPLIPAL1G160), EC 3.1.1.5
   1-Acyl-sn-glycero-3-phosphoglycerol (n-C16:0) + Water => Glycerophosphoglycerol + proton + Hexadecanoate (n-C16:0)  (cytosol)
   Genes: SAOUHSC_01279 or SAOUHSC_01882

135. Lysophospholipase L1 (2-acylglycerophosphoglycerol, n-C16:1) (LPLIPAL1G161), EC 3.1.1.5
   1-Acyl-sn-glycero-3-phosphoglycerol (n-C16:1) + Water => Glycerophosphoglycerol + proton + Hexadecenoate (n-C16:1)  (cytosol)
   Genes: SAOUHSC_01279 or SAOUHSC_01882

136. Lysophospholipase L1 (2-acylglycerophosphoglycerol, n-C18:0) (LPLIPAL1G180), EC 3.1.1.5
   1-Acyl-sn-glycero-3-phosphoglycerol (n-C18:0) + Water => Glycerophosphoglycerol + proton + octadecanoate (n-C18:0)  (cytosol)
   Genes: SAOUHSC_01279 or SAOUHSC_01882

137. Lysophospholipase L1 (2-acylglycerophosphoglycerol, n-C18:1) (LPLIPAL1G181), EC 3.1.1.5
   1-Acyl-sn-glycero-3-phosphoglycerol (n-C18:1) + Water => Glycerophosphoglycerol + proton + octadecenoate (n-C18:1)  (cytosol)
   Genes: SAOUHSC_01882 or SAOUHSC_01279

138. Lysophospholipase L2 (2-acylglycerophosphotidate, n-C12:0) (LPLIPAL2A120), EC 3.1.1.5
   2-dodecanoyl-sn-glycerol 3-phosphate + Water => laurate + Glycerol 3-phosphate + 2 proton  (cytosol)
   Genes: SAOUHSC_01279 or SAOUHSC_01882

139. Lysophospholipase L2 (2-acylglycerophosphotidate, n-C14:0) (LPLIPAL2A140), EC 3.1.1.5
   2-tetradecanoyl-sn-glycerol 3-phosphate + Water => Glycerol 3-phosphate + 2 proton + tetradecanoate (n-C14:0)  (cytosol)
   Genes: SAOUHSC_01882 or SAOUHSC_01279

140. Lysophospholipase L2 (2-acylglycerophosphotidate, n-C14:1) (LPLIPAL2A141), EC 3.1.1.5
   2-tetradec-7-enoyl-sn-glycerol 3-phosphate + Water => Glycerol 3-phosphate + 2 proton + tetradecenoate (n-C14:1)  (cytosol)
   Genes: SAOUHSC_01882 or SAOUHSC_01279

141. Lysophospholipase L2 (2-acylglycerophosphotidate, n-C16:0) (LPLIPAL2A160), EC 3.1.1.5
   2-hexadecanoyl-sn-glycerol 3-phosphate + Water => Glycerol 3-phosphate + 2 proton + Hexadecanoate (n-C16:0)  (cytosol)
   Genes: SAOUHSC_01279 or SAOUHSC_01882

142. Lysophospholipase L2 (2-acylglycerophosphotidate, n-C16:1) (LPLIPAL2A161), EC 3.1.1.5
   2-hexadec-9-enoyl-sn-glycerol 3-phosphate + Water => Glycerol 3-phosphate + 2 proton + Hexadecenoate (n-C16:1)  (cytosol)
   Genes: SAOUHSC_01279 or SAOUHSC_01882

143. Lysophospholipase L2 (2-acylglycerophosphotidate, n-C18:0) (LPLIPAL2A180), EC 3.1.1.5
   2-octadecanoyl-sn-glycerol 3-phosphate + Water => Glycerol 3-phosphate + 2 proton + octadecanoate (n-C18:0)  (cytosol)
   Genes: SAOUHSC_01882 or SAOUHSC_01279

144. Lysophospholipase L2 (2-acylglycerophosphotidate, n-C18:1) (LPLIPAL2A181), EC 3.1.1.5
   2-octadec-11-enoyl-sn-glycerol 3-phosphate + Water => Glycerol 3-phosphate + 2 proton + octadecenoate (n-C18:1)  (cytosol)
   Genes: SAOUHSC_01279 or SAOUHSC_01882

145. Lysophospholipase L2 (2-acylglycerophosphoethanolamine, n-C12:0) (LPLIPAL2E120), EC 3.1.1.5
   2-Acyl-sn-glycero-3-phosphoethanolamine (n-C12:0) + Water => laurate + sn-Glycero-3-phosphoethanolamine + proton  (cytosol)
   Genes: SAOUHSC_01882 or SAOUHSC_01279

146. Lysophospholipase L2 (2-acylglycerophosphoethanolamine, n-C14:0) (LPLIPAL2E140), EC 3.1.1.5
   2-Acyl-sn-glycero-3-phosphoethanolamine (n-C14:0) + Water => sn-Glycero-3-phosphoethanolamine + proton + tetradecanoate (n-C14:0)  (cytosol)
   Genes: SAOUHSC_01882 or SAOUHSC_01279

147. Lysophospholipase L2 (2-acylglycerophosphoethanolamine, n-C14:1) (LPLIPAL2E141), EC 3.1.1.5
   2-Acyl-sn-glycero-3-phosphoethanolamine (n-C14:1) + Water => sn-Glycero-3-phosphoethanolamine + proton + tetradecenoate (n-C14:1)  (cytosol)
   Genes: SAOUHSC_01882 or SAOUHSC_01279

148. Lysophospholipase L2 (2-acylglycerophosphoethanolamine, n-C16:0) (LPLIPAL2E160), EC 3.1.1.5
   2-Acyl-sn-glycero-3-phosphoethanolamine (n-C16:0) + Water => sn-Glycero-3-phosphoethanolamine + proton + Hexadecanoate (n-C16:0)  (cytosol)
   Genes: SAOUHSC_01882 or SAOUHSC_01279

149. Lysophospholipase L2 (2-acylglycerophosphoethanolamine, n-C16:1) (LPLIPAL2E161), EC 3.1.1.5
   2-Acyl-sn-glycero-3-phosphoethanolamine (n-C16:1) + Water => sn-Glycero-3-phosphoethanolamine + proton + Hexadecenoate (n-C16:1)  (cytosol)
   Genes: SAOUHSC_01882 or SAOUHSC_01279

150. Lysophospholipase L2 (2-acylglycerophosphoethanolamine, n-C18:0) (LPLIPAL2E180), EC 3.1.1.5
   2-Acyl-sn-glycero-3-phosphoethanolamine (n-C18:0) + Water => sn-Glycero-3-phosphoethanolamine + proton + octadecanoate (n-C18:0)  (cytosol)
   Genes: SAOUHSC_01279 or SAOUHSC_01882

151. Lysophospholipase L2 (2-acylglycerophosphoethanolamine, n-C18:1) (LPLIPAL2E181), EC 3.1.1.5
   2-Acyl-sn-glycero-3-phosphoethanolamine (n-C18:1) + Water => sn-Glycero-3-phosphoethanolamine + proton + octadecenoate (n-C18:1)  (cytosol)
   Genes: SAOUHSC_01279 or SAOUHSC_01882

152. Lysophospholipase L2 (2-acylglycerophosphoglycerol, n-C12:0) (LPLIPAL2G120), EC 3.1.1.5
   2-Acyl-sn-glycero-3-phosphoglycerol (n-C12:0) + Water => laurate + Glycerophosphoglycerol + proton  (cytosol)
   Genes: SAOUHSC_01882 or SAOUHSC_01279

153. Lysophospholipase L2 (2-acylglycerophosphoglycerol, n-C14:0) (LPLIPAL2G140), EC 3.1.1.5
   2-Acyl-sn-glycero-3-phosphoglycerol (n-C14:0) + Water => Glycerophosphoglycerol + proton + tetradecanoate (n-C14:0)  (cytosol)
   Genes: SAOUHSC_01279 or SAOUHSC_01882

154. Lysophospholipase L2 (2-acylglycerophosphoglycerol, n-C14:1) (LPLIPAL2G141), EC 3.1.1.5
   2-Acyl-sn-glycero-3-phosphoglycerol (n-C14:1) + Water => Glycerophosphoglycerol + proton + tetradecenoate (n-C14:1)  (cytosol)
   Genes: SAOUHSC_01882 or SAOUHSC_01279

155. Lysophospholipase L2 (2-acylglycerophosphoglycerol, n-C16:0) (LPLIPAL2G160), EC 3.1.1.5
   2-Acyl-sn-glycero-3-phosphoglycerol (n-C16:0) + Water => Glycerophosphoglycerol + proton + Hexadecanoate (n-C16:0)  (cytosol)
   Genes: SAOUHSC_01279 or SAOUHSC_01882

156. Lysophospholipase L2 (2-acylglycerophosphoglycerol, n-C16:1) (LPLIPAL2G161), EC 3.1.1.5
   2-Acyl-sn-glycero-3-phosphoglycerol (n-C16:1) + Water => Glycerophosphoglycerol + proton + Hexadecenoate (n-C16:1)  (cytosol)
   Genes: SAOUHSC_01882 or SAOUHSC_01279

157. Lysophospholipase L2 (2-acylglycerophosphoglycerol, n-C18:0) (LPLIPAL2G180), EC 3.1.1.5
   2-Acyl-sn-glycero-3-phosphoglycerol (n-C18:0) + Water => Glycerophosphoglycerol + proton + octadecanoate (n-C18:0)  (cytosol)
   Genes: SAOUHSC_01882 or SAOUHSC_01279

158. Lysophospholipase L2 (2-acylglycerophosphoglycerol, n-C18:1) (LPLIPAL2G181), EC 3.1.1.5
   2-Acyl-sn-glycero-3-phosphoglycerol (n-C18:1) + Water => Glycerophosphoglycerol + proton + octadecenoate (n-C18:1)  (cytosol)
   Genes: SAOUHSC_01882 or SAOUHSC_01279